Nucleotide Salvage Pathway in an organism or community that the file does not name
Subsystem of NP_bin_6_pep (JianfengLiu1/Biohydrogen_GEMs_iMeta), a genome-scale metabolic model of an organism or community that the file does not name. It holds 77 reactions and 28 genes.
The model file names no subsystems; reactions are grouped by the subsystem or pathway that their identifiers have in BiGG, VMH, KEGG or MetaCyc, so a group may be only a fragment of its pathway.

1. Adenylate kinase, EC 2.7.4.3
   AMP + ATP <=> 2 ADP  (cytosol)
   Genes: NP_bin_6_GM001290

2. Adentylate kinase (GTP), EC 2.7.4.10, 2.7.4.4
   AMP + GTP <=> ADP + GDP  (cytosol)
   Genes: NP_bin_6_GM001290

3. Adenosine kinase, EC 2.7.1.20, 2.7.1.74
   Adenosine + ATP => ADP + AMP + H+  (cytosol)
   Genes: NP_bin_6_GM001290

4. ADPribose diphosphatase, EC 3.6.1.13
   ADPribose + H2O => AMP + 2 H+ + Alpha-D-Ribose 5-phosphate  (cytosol)
   Genes: NP_bin_6_GM000615

5. ATP amine hydrolysis (spontaneous), EC 3.5.4.17, 3.5.4.18
   ATP + H2O + H+ => ITP + Ammonium  (cytosol)
   Genes: none (spontaneous)

6. Adentylate kinase (ITP)
   AMP + ITP <=> ADP + IDP  (cytosol)
   Genes: NP_bin_6_GM001290

7. Nucleoside triphosphate pyrophosphorylase (itp), EC 3.6.1.-, 3.6.1.8, 3.6.1.9
   H2O + ITP => H+ + IMP + Diphosphate  (cytosol)
   Genes: NP_bin_6_GM000282 or NP_bin_6_GM001330

8. ATP:cytidine 5'-phosphotransferase, EC 2.7.1.213, 2.7.1.48
   ATP + Cytidine => ADP + CMP + H+  (cytosol)
   Genes: NP_bin_6_GM000521

9. Cytidine kinase (GTP), EC 2.7.1.213, 2.7.1.48
   Cytidine + GTP => CMP + GDP + H+  (cytosol)
   Genes: NP_bin_6_GM000521

10. Cytidylate kinase (CMP), EC 2.7.4.14, 2.7.4.25
   ATP + CMP <=> ADP + CDP  (cytosol)
   Genes: NP_bin_6_GM001383

11. Nucleoside-diphosphate kinase (ATP:CDP), EC 2.7.4.6
   ATP + CDP <=> ADP + CTP  (cytosol)
   Genes: NP_bin_6_GM001290

12. Nucleoside-triphosphatase (CTP), EC 3.6.1.15, 3.6.1.5
   CTP + H2O => CDP + H+ + Phosphate  (cytosol)
   Genes: NP_bin_6_GM001330

13. Pyruvate kinase(4), EC 2.7.1.40
   CDP + H+ + Phosphoenolpyruvate => CTP + Pyruvate  (cytosol)
   Genes: NP_bin_6_GM000315

14. Nucleoside triphosphate pyrophosphorylase (ctp), EC 3.6.1.65, 3.6.1.8, 3.6.1.9
   CTP + H2O => CMP + H+ + Diphosphate  (cytosol)
   Genes: NP_bin_6_GM000282

15. Ribonucleoside triphosphate reductase  CTP, EC 1.17.4.2
   CTP + Reduced thioredoxin => DCTP + H2O + Oxidized thioredoxin  (cytosol)
   Genes: NP_bin_6_GM000716

16. DCTP deaminase, EC 3.5.4.13
   DCTP + H2O + H+ => DUTP + Ammonium  (cytosol)
   Genes: NP_bin_6_GM000151

17. DUTP diphosphatase, EC 3.6.1.-, 3.6.1.23, 3.6.1.9
   DUTP + H2O => DUMP + H+ + Diphosphate  (cytosol)
   Genes: NP_bin_6_GM000610

18. 5'-nucleotidase (dUMP), EC 3.1.3.5, 3.1.3.89
   DUMP + H2O => Deoxyuridine + Phosphate  (cytosol)
   Genes: NP_bin_6_GM000317

19. Deoxyuridine phosphorylase, EC 2.4.2.1, 2.4.2.2, 2.4.2.3, 2.4.2.4
   Deoxyuridine + Phosphate <=> 2-Deoxy-D-ribose 1-phosphate + Uracil  (cytosol)
   Genes: NP_bin_6_GM000285

20. Purine-nucleoside phosphorylase (Deoxyadenosine), EC 2.4.2.1
   Deoxyadenosine + Phosphate <=> 2-Deoxy-D-ribose 1-phosphate + Adenine  (cytosol)
   Genes: NP_bin_6_GM000285

21. Purine-nucleoside phosphorylase (Deoxyguanosine), EC 2.4.2.1, 2.4.2.4
   Deoxyguanosine + Phosphate <=> 2-Deoxy-D-ribose 1-phosphate + Guanine  (cytosol)
   Genes: NP_bin_6_GM000285

22. Purine-nucleoside phosphorylase (Deoxyinosine), EC 2.4.2.1, 2.4.2.4
   Deoxyinosine + Phosphate <=> 2-Deoxy-D-ribose 1-phosphate + Hypoxanthine  (cytosol)
   Genes: NP_bin_6_GM000285

23. Hypoxanthine dehydrogenase, EC 1.17.1.4
   H2O + Hypoxanthine + NAD+ => H+ + NADH + Xanthine  (cytosol)

24. Purine-nucleoside phosphorylase (Xanthosine), EC 2.4.2.-, 2.4.2.1
   Phosphate + Xanthosine <=> Alpha-D-Ribose 1-phosphate + Xanthine  (cytosol)
   Genes: NP_bin_6_GM000285

25. Purine-nucleoside phosphorylase (Adenosine), EC 2.4.2.1
   Adenosine + Phosphate <=> Adenine + Alpha-D-Ribose 1-phosphate  (cytosol)
   Genes: NP_bin_6_GM000285

26. Adenine phosphoribosyltransferase, EC 2.4.2.7, 2.4.2.8
   Adenine + 5-Phospho-alpha-D-ribose 1-diphosphate => AMP + Diphosphate  (cytosol)
   Genes: NP_bin_6_GM000230

27. Purine-nucleoside phosphorylase (Guanosine), EC 2.4.2.1, 2.4.2.15
   Guanosine + Phosphate <=> Guanine + Alpha-D-Ribose 1-phosphate  (cytosol)
   Genes: NP_bin_6_GM000285

28. Guanine phosphoribosyltransferase, EC 2.4.2.22, 2.4.2.7, 2.4.2.8
   Guanine + 5-Phospho-alpha-D-ribose 1-diphosphate => GMP + Diphosphate  (cytosol)
   Genes: NP_bin_6_GM000230

29. Guanylate kinase (GMP:ATP), EC 2.7.4.8
   ATP + GMP <=> ADP + GDP  (cytosol)
   Genes: NP_bin_6_GM000090

30. Purine-nucleoside phosphorylase (Inosine), EC 2.4.2.1, 2.4.2.15
   Inosine + Phosphate <=> Hypoxanthine + Alpha-D-Ribose 1-phosphate  (cytosol)
   Genes: NP_bin_6_GM000285

31. Hypoxanthine phosphoribosyltransferase (Hypoxanthine), EC 2.4.2.8
   Hypoxanthine + 5-Phospho-alpha-D-ribose 1-diphosphate => IMP + Diphosphate  (cytosol)
   Genes: NP_bin_6_GM000230

32. Pyrimidine-nucleoside phosphorylase (uracil), EC 2.4.2.2, 2.4.2.3
   Phosphate + Uridine <=> Alpha-D-Ribose 1-phosphate + Uracil  (cytosol)
   Genes: NP_bin_6_GM000312

33. Uracil phosphoribosyltransferase, EC 2.4.2.9
   5-Phospho-alpha-D-ribose 1-diphosphate + Uracil => Diphosphate + UMP  (cytosol)
   Genes: NP_bin_6_GM001422

34. UMP kinase, EC 2.7.4.14, 2.7.4.22, 2.7.4.4
   ATP + UMP <=> ADP + UDP  (cytosol)
   Genes: NP_bin_6_GM000582 or NP_bin_6_GM001383

35. Xanthine phosphoribosyltransferase, EC 2.4.2.22, 2.4.2.8
   5-Phospho-alpha-D-ribose 1-diphosphate + Xanthine => Diphosphate + Xanthosine 5'-phosphate  (cytosol)
   Genes: NP_bin_6_GM000230

36. Uridylate kinase (dUMP), EC 2.7.4.13, 2.7.4.4, 2.7.4.9
   ATP + DUMP <=> ADP + DUDP  (cytosol)
   Genes: NP_bin_6_GM000248 or NP_bin_6_GM000582 or NP_bin_6_GM001383

37. Nucleoside-diphosphate kinase (ATP:dUDP), EC 2.7.4.6
   ATP + DUDP <=> ADP + DUTP  (cytosol)
   Genes: NP_bin_6_GM001290

38. Nucleoside-diphosphate kinase (ATP:dCDP), EC 2.7.4.6
   ATP + DCDP <=> ADP + DCTP  (cytosol)
   Genes: NP_bin_6_GM001290

39. Nucleoside triphosphate pyrophosphorylase (dctp), EC 3.6.1.12, 3.6.1.65, 3.6.1.9
   DCTP + H2O => DCMP + H+ + Diphosphate  (cytosol)
   Genes: NP_bin_6_GM000282

40. Cytidylate kinase (dCMP), EC 2.7.4.13, 2.7.4.14, 2.7.4.25
   ATP + DCMP <=> ADP + DCDP  (cytosol)
   Genes: NP_bin_6_GM001383

41. 5'-nucleotidase (dCMP), EC 3.1.3.5, 3.1.3.89
   DCMP + H2O => Deoxycytidine + Phosphate  (cytosol)
   Genes: NP_bin_6_GM000317

42. Deoxycytidine deaminase, EC 3.5.4.5
   Deoxycytidine + H2O + H+ => Deoxyuridine + Ammonium  (cytosol)
   Genes: NP_bin_6_GM000151

43. Ribonucleoside-diphosphate reductase (CDP), EC 1.17.4.1
   CDP + Reduced thioredoxin => DCDP + H2O + Oxidized thioredoxin  (cytosol)
   Genes: NP_bin_6_GM000803 or NP_bin_6_GM000971

44. GTP amine hydrolysis (spontaneous)
   GTP + H2O + H+ => Ammonium + XTP  (cytosol)
   Genes: none (spontaneous)

45. Nucleoside triphosphate pyrophosphorylase (xtp), EC 3.6.1.-, 3.6.1.66
   H2O + XTP => H+ + Diphosphate + Xanthosine 5'-phosphate  (cytosol)
   Genes: NP_bin_6_GM001330

46. Nucleoside-diphosphate kinase (ATP:GDP), EC 2.7.4.6
   ATP + GDP <=> ADP + GTP  (cytosol)
   Genes: NP_bin_6_GM001290

47. Nucleoside-diphosphate kinase (ATP:UDP), EC 2.7.4.6
   ATP + UDP <=> ADP + UTP  (cytosol)
   Genes: NP_bin_6_GM001290

48. Nucleoside triphosphate pyrophosphorylase (utp), EC 3.6.1.8, 3.6.1.9
   H2O + UTP => H+ + Diphosphate + UMP  (cytosol)
   Genes: NP_bin_6_GM000282 or NP_bin_6_GM000608

49. Ribonucleoside triphosphate reductase  UTP, EC 1.17.4.2
   Reduced thioredoxin + UTP => DUTP + H2O + Oxidized thioredoxin  (cytosol)
   Genes: NP_bin_6_GM000716

50. Nicotinate-nucleotide adenylyltransferase, EC 2.7.7.1, 2.7.7.18
   ATP + H+ + Nicotinate D-ribonucleotide <=> Deamino-NAD+ + Diphosphate  (cytosol)
   Genes: NP_bin_6_GM001332

51. Nucleoside-triphosphatase (GTP), EC 3.6.1.15, 3.6.1.5, 3.6.5.1, 3.6.5.2, 3.6.5.3, 3.6.5.4, 3.6.5.5, 3.6.5.6
   GTP + H2O => GDP + H+ + Phosphate  (cytosol)
   Genes: NP_bin_6_GM000352 or NP_bin_6_GM000937 or (NP_bin_6_GM000351 and NP_bin_6_GM000352 and NP_bin_6_GM001222)

52. Nucleoside triphosphate pyrophosphorylase (gtp), EC 3.6.1.-, 3.6.1.8, 3.6.1.9
   GTP + H2O => GMP + H+ + Diphosphate  (cytosol)
   Genes: NP_bin_6_GM000282

53. Nucleoside triphosphate pyrophosphorylase (atp), EC 3.6.1.8, 3.6.1.9
   ATP + H2O => AMP + H+ + Diphosphate  (cytosol)
   Genes: NP_bin_6_GM000282

54. Pyruvate kinase(2), EC 2.7.1.40
   H+ + Phosphoenolpyruvate + UDP => Pyruvate + UTP  (cytosol)
   Genes: NP_bin_6_GM000315

55. Pyruvate kinase(3), EC 2.7.1.40
   GDP + H+ + Phosphoenolpyruvate => GTP + Pyruvate  (cytosol)
   Genes: NP_bin_6_GM000315

56. Ribonucleoside-diphosphate reductase (ADP), EC 1.17.4.1
   ADP + Reduced thioredoxin => DADP + H2O + Oxidized thioredoxin  (cytosol)
   Genes: NP_bin_6_GM000803 or NP_bin_6_GM000971

57. Deoxyadenylate kinase, EC 2.7.4.11, 2.7.4.13, 2.7.4.3
   ATP + DAMP <=> ADP + DADP  (cytosol)
   Genes: NP_bin_6_GM001290

58. Nucleoside-diphosphate kinase (ATP:dADP), EC 2.7.4.6
   ATP + DADP <=> ADP + DATP  (cytosol)
   Genes: NP_bin_6_GM001290

59. DATP amine hydrolysis (spontaneous)
   DATP + H2O + H+ => DITP(4-) + Ammonium  (cytosol)
   Genes: none (spontaneous)

60. Nucleoside triphosphate pyrophosphorylase (ditp), EC 3.6.1.-, 3.6.1.66
   DITP(4-) + H2O => DIMP C10H12N4O7P + H+ + Diphosphate  (cytosol)
   Genes: NP_bin_6_GM000282 or NP_bin_6_GM001330

61. 5'-nucleotidase (dIMP)
   DIMP C10H12N4O7P + H2O => Deoxyinosine + Phosphate  (cytosol)
   Genes: NP_bin_6_GM000317

62. Nucleoside triphosphate pyrophosphorylase (datp), EC 3.6.1.19, 3.6.1.9
   DATP + H2O => DAMP + H+ + Diphosphate  (cytosol)
   Genes: NP_bin_6_GM000282

63. 5'-nucleotidase (dAMP), EC 3.1.3.5, 3.1.3.89
   DAMP + H2O => Deoxyadenosine + Phosphate  (cytosol)
   Genes: NP_bin_6_GM000317

64. Ribonucleoside-diphosphate reductase (GDP), EC 1.17.4.1
   GDP + Reduced thioredoxin => DGDP + H2O + Oxidized thioredoxin  (cytosol)
   Genes: NP_bin_6_GM000803 or NP_bin_6_GM000971

65. Deoxyguanylate kinase (dGMP:ATP), EC 2.7.4.12, 2.7.4.13, 2.7.4.8
   ATP + DGMP <=> ADP + DGDP  (cytosol)
   Genes: NP_bin_6_GM000090

66. Nucleoside-diphosphate kinase (ATP:dGDP), EC 2.7.4.6
   ATP + DGDP <=> ADP + DGTP  (cytosol)
   Genes: NP_bin_6_GM001290

67. Nucleoside triphosphate pyrophosphorylase (dgtp), EC 3.6.1.-, 3.6.1.19, 3.6.1.9
   DGTP + H2O => DGMP + H+ + Diphosphate  (cytosol)
   Genes: NP_bin_6_GM000282

68. 5'-nucleotidase (dGMP), EC 3.1.3.5, 3.1.3.89
   DGMP + H2O => Deoxyguanosine + Phosphate  (cytosol)
   Genes: NP_bin_6_GM000317

69. Nucleoside triphosphate tripolyhydrolase, EC 3.1.5.1
   DGTP + H2O => Deoxyguanosine + Inorganic triphosphate  (cytosol)
   Genes: NP_bin_6_GM000290

70. Ribonucleoside-diphosphate reductase (UDP), EC 1.17.4.1
   Reduced thioredoxin + UDP => DUDP + H2O + Oxidized thioredoxin  (cytosol)
   Genes: NP_bin_6_GM000803 or NP_bin_6_GM000971

71. Ribonucleoside triphosphate reductase  ATP, EC 1.17.4.2
   ATP + Reduced thioredoxin => DATP + H2O + Oxidized thioredoxin  (cytosol)
   Genes: NP_bin_6_GM000716

72. Ribonucleoside triphosphate reductase  GTP, EC 1.17.4.2
   GTP + Reduced thioredoxin => DGTP + H2O + Oxidized thioredoxin  (cytosol)
   Genes: NP_bin_6_GM000716

73. Uridine kinase  ATPUridine, EC 2.7.1.213, 2.7.1.48
   ATP + Uridine => ADP + H+ + UMP  (cytosol)
   Genes: NP_bin_6_GM000521

74. Uridine kinase (GTP:Uridine), EC 2.7.1.48
   GTP + Uridine => GDP + H+ + UMP  (cytosol)
   Genes: NP_bin_6_GM000521

75. DTMP kinase, EC 2.7.4.12, 2.7.4.13, 2.7.4.9
   ATP + DTMP <=> ADP + DTDP  (cytosol)
   Genes: NP_bin_6_GM000659

76. Nucleoside-diphosphate kinase (ATP:dTDP), EC 2.7.4.6
   ATP + DTDP <=> ADP + DTTP  (cytosol)
   Genes: NP_bin_6_GM001290

77. Nucleoside triphosphate pyrophosphorylase (dttp), EC 3.6.1.19, 3.6.1.9
   DTTP + H2O => DTMP + H+ + Diphosphate  (cytosol)
   Genes: NP_bin_6_GM000282 or NP_bin_6_GM000608